blankName (bsc-life/mteapy): Lysine metabolism
Organism: Homo sapiens
42 reactions and 51 genes.

1. 2-oxoadipate dehydrogenase complex, EC 1.2.4.2
   2-oxoadipate + CoA + NAD+ => CO2 + glutaryl-CoA + NADH  (mitochondria)
   Genes: DLD and OGDH and DLST
   Evidence: PMID 10676873

2. Acyl Coenzyme A Dehydrogenase for Glutaryl Coenzyme A, Forming Trans-Delta-2-Glutaryl Coenzyme A
   FAD + glutaryl-CoA => FADH2 + Trans-Delta-2-Glutaryl Coenzyme A  (mitochondria)
   Evidence: PMID 16573641, 18348873, 16111821
   Note: https://www.springer.com/gp/book/9789400957800

3. Acyl Coenzyme A Dehydrogenase for Glutaryl Coenzyme A, Forming 3-Hydroxy-Glutaryl Coenzyme A
   H2O + Trans-Delta-2-Glutaryl Coenzyme A => 3-Hydroxy-Glutaryl Coenzyme A  (mitochondria)
   Genes: AUH
   Evidence: PMID 16573641, 18348873, 16111821
   Note: https://www.springer.com/gp/book/9789400957800

4. Formation of 3-Hydroxy-Glutarate
   H2O + 3-Hydroxy-Glutaryl Coenzyme A => CoA + H+ + 3-Hydroxy-Glutarate  (mitochondria)
   Evidence: PMID 16573641, 18348873, 16111821
   Note: https://www.springer.com/gp/book/9789400957800

5. Formation of Glutaconyl Coenzyme A
   FAD + glutaryl-CoA => FADH2 + Glutaconyl Coenzyme A  (mitochondria)
   Evidence: PMID 16573641, 18348873, 16111821, 15922108
   Note: https://www.springer.com/gp/book/9789400957800

6. Formation of Glutaconic Acid
   H2O + Glutaconyl Coenzyme A => CoA + H+ + Glutaconate  (mitochondria)
   Evidence: PMID 16573641, 18348873, 16111821, 15922108
   Note: https://www.springer.com/gp/book/9789400957800

7. L-2-aminoadipate:2-oxoglutarate aminotransferase, EC 2.6.1.39
   2-oxoadipate + glutamate <=> AKG + L-2-aminoadipate  (cytosol)
   Genes: AADAT
   Evidence: PMID 8087205

8. N6,N6,N6-Trimethyl-L-lysine,2-oxoglutarate:oxygen oxidoreductase (3-hydroxylating), EC 1.14.11.8
   AKG + N6,N6,N6-trimethyl-L-lysine + O2 => 3-hydroxy-N6,N6,N6-trimethyl-L-lysine + CO2 + succinate  (cytosol)
   Genes: TMLHE

9. MAR06980, EC 2.1.2.1
   3-hydroxy-N6,N6,N6-trimethyl-L-lysine + H+ => 4-trimethylammoniobutanal + glycine  (cytosol)
   Genes: SHMT2

10. 4-Trimethylammoniobutanal:NAD+ 1-oxidoreductase, EC 1.2.1.47
   4-trimethylammoniobutanal + H2O + NAD+ => gamma-butyrobetaine + 2 H+ + NADH  (cytosol)
   Genes: ALDH9A1

11. 4-Trimethylammoniobutanoate,2-oxoglutarate:oxygen oxidoreductase (3-hydroxylating), EC 1.4.11.1
   AKG + gamma-butyrobetaine + O2 => CO2 + L-carnitine + succinate  (cytosol)
   Genes: BBOX1

12. [procollagen]-L-lysine,2-oxoglutarate:oxygen oxidoreductase (5-hydroxylating), EC 1.14.11.4
   [protein]-L-lysine + AKG + O2 => CO2 + procollagen-5-hydroxy-L-lysine + succinate  (cytosol)
   Genes: PLOD1 or PLOD3 or PLOD2

13. UDP-alpha-D-galactose:procollagen-5-hydroxy-L-lysine D-galactosyltransferase, EC 2.4.1.50
   procollagen-5-hydroxy-L-lysine + UDP-galactose => 5-(D-galactosyloxy)-L-lysine-procollagen + H+ + UDP  (cytosol)
   Genes: PLOD3 or COLGALT1 or COLGALT2

14. UDPglucose:5-(D-galactosyloxy)-L-lysine-procollagen D-glucosyltransferase, EC 2.4.1.66
   5-(D-galactosyloxy)-L-lysine-procollagen + UDP-glucose => 1,2-D-glucosyl-5-D-(galactosyloxy)-L-lysine-procollagen + H+ + UDP  (cytosol)
   Genes: PLOD3

15. 2-Oxoadipate:lipoamde 2-oxidoreductase(decarboxylating and acceptor-succinylating), EC 1.2.4.2
   2-oxoadipate + H+ + lipoamide => CO2 + S-glutaryldihydrolipoamide  (mitochondria)
   Genes: OGDH or DHTKD1 or OGDHL
   Evidence: PMID 10676873

16. Glutaryl-CoA:dihydrolipoamide S-succinyltransferase, EC 2.3.1.61
   CoA + S-glutaryldihydrolipoamide => dihydrolipoamide + glutaryl-CoA  (mitochondria)
   Genes: DLST
   Evidence: PMID 9620315

17. (S)-2-amino-6-oxohexanoate hydro-lyase (spontaneous), EC 1.14.17.1
   1-piperideine-6-carboxylate + H+ + H2O <=> 2-aminoadipate 6-semialdehyde  (cytosol)
   Evidence: PMID 3443096, 3443096, 7759508, 7759508, 9763470, 3443096, 7759508, 3443096, 9763470, 7759508, 3443096, 9763470, 7759508, 9763470, 3443096, 9763470, 7759508, 3443096, 3443096, 9763470, 7759508, 9763470, 7759508, 3443096, 9763470, 7759508, 3443096, 9763470, 7759508, 9763470

18. L-2-aminoadipate-6-semialdehyde:NAD+ 6-oxidoreductase, EC 1.2.1.31
   2-aminoadipate 6-semialdehyde + H2O + NAD+ => 2 H+ + L-2-aminoadipate + NADH  (cytosol)
   Genes: ALDH7A1
   Evidence: PMID 2160277

19. L-lysine:oxygen 2-oxidoreductase (deaminating)
   H2O + lysine + O2 => 6-amino-2-oxohexanoate + H+ + H2O2 + NH3  (peroxisome)

20. MAR08018
   6-amino-2-oxohexanoate => delta1-piperideine-2-carboxylate + H2O  (peroxisome)

21. L-pipecolate:NAD+ 2-oxidoreductase
   delta1-piperideine-2-carboxylate + H+ + NADH => L-pipecolate + NAD+  (peroxisome)

22. L-Pipecolate:oxygen 1,6-oxidoreductase, EC 1.5.3.1, 1.5.3.7
   L-pipecolate + O2 => 1-piperideine-6-carboxylate + H+ + H2O2  (peroxisome)
   Genes: PIPOX

23. MAR08025, EC 2.1.1.43
   [protein]-L-lysine + SAM => H+ + histone-N6-methyl-L-lysine + SAH  (nucleus)
   Genes: (KMT2C and KMT2B) or (KMT2C and KMT2D) or SETD1A or SUV39H1 or DOT1L or EZH2 or EZH1 or NSD2 or KMT5B or ASH1L or KMT2A or KMT5C or SETDB2 or SETD1B or SETDB1 or SETD7 or NSD3 or SUV39H2 or NSD1 or SETMAR or EHMT1 or SETD2 or KMT5A or EHMT2

24. S-Adenosyl-L-methionine:histone-L-lysine N6-methyltransferase, EC 2.1.1.43
   H+ + histone-N6-methyl-L-lysine + SAH <=> histone-L-lysine + SAM  (nucleus)
   Genes: (KMT2C and KMT2B) or (KMT2C and KMT2D) or SETD1A or SUV39H1 or DOT1L or EZH2 or EZH1 or NSD2 or KMT5B or ASH1L or KMT2A or KMT5C or SETDB2 or SETD1B or SETDB1 or SETD7 or NSD3 or SUV39H2 or NSD1 or SETMAR or EHMT1 or SETD2 or KMT5A or SMYD3 or EHMT2

25. MAR08026, EC 2.1.1.43
   histone-N6-methyl-L-lysine + SAM => [protein]-N6,N6-dimethyl-L-lysine + H+ + SAH  (nucleus)
   Genes: (KMT2C and KMT2B) or (KMT2C and KMT2D) or SETD1A or SUV39H1 or DOT1L or EZH2 or EZH1 or NSD2 or KMT5B or ASH1L or KMT2A or KMT5C or SETDB2 or SETD1B or SETDB1 or SETD7 or NSD3 or SUV39H2 or NSD1 or SETMAR or EHMT1 or SETD2 or KMT5A or EHMT2

26. S-adenosyl-L-methionine:cytochrome-c-L-lysine N6-methyltransferase, EC 2.1.1.43
   [protein]-N6,N6-dimethyl-L-lysine + SAM => [protein]-N6,N6,N6-trimethyl-L-lysine + H+ + SAH  (nucleus)
   Genes: (KMT2C and KMT2B) or (KMT2C and KMT2D) or SETD1A or SUV39H1 or DOT1L or EZH2 or EZH1 or NSD2 or KMT5B or ASH1L or KMT2A or KMT5C or SETDB2 or SETD1B or SETDB1 or SETD7 or NSD3 or SUV39H2 or NSD1 or SETMAR or EHMT1 or SETD2 or KMT5A or EHMT2

27. MAR08029, EC 3.4.21.89, 3.4.-.-
   [protein]-N6,N6,N6-trimethyl-L-lysine + H2O => H+ + N6,N6,N6-trimethyl-L-lysine + [protein]  (endoplasmic reticulum)
   Genes: SPCS1 and SPCS2 and SPCS3 and SEC11A and SEC11C

28. Glycine Hydroxymethyltransferase, Mitochondrial, EC 2.1.2.1
   H+ + 3-hydroxy-N6,N6,N6-trimethyl-L-lysine => glycine + 4-trimethylammoniobutanal  (mitochondria)
   Genes: SHMT2
   Evidence: PMID 627563

29. Hydroxylation of 2-Oxoadipate, EC 1.1.1.172
   2-oxoadipate + H+ + NADH <=> NAD+ + 2-Hydroxyadipic Acid  (cytosol)
   Evidence: PMID 21962087

30. Hydrolysis of Acetyl-Lysine, EC 3.5.1.17
   H2O + Acetyl-L-Lysine <=> acetate + lysine  (cytosol)
   Evidence: PMID 21962087

31. MAR06974
   [protein] + lysine => [protein]-L-lysine + H2O  (cytosol)

32. MAR06975, EC 2.1.1.43
   [protein]-L-lysine + SAM => [protein]-N6-methyl-L-lysine + H+ + SAH  (cytosol)
   Genes: (KMT2C and KMT2B) or (KMT2C and KMT2D) or SETD1A or SUV39H1 or DOT1L or NSD2 or KMT5B or ASH1L or KMT2A or KMT5C or SETDB2 or SETD1B or SETDB1 or SETD7 or NSD3 or SUV39H2 or NSD1 or SETMAR or EHMT1 or SETD2 or KMT5A or SMYD3 or EHMT2

33. S-adenosyl-L-methionine:cytochrome-c-L-lysine N6-methyltransferase, EC 2.1.1.43
   [protein]-N6-methyl-L-lysine + SAM => [protein]-N6,N6-dimethyl-L-lysine + H+ + SAH  (cytosol)
   Genes: (KMT2C and KMT2B) or (KMT2C and KMT2D) or SETD1A or SUV39H1 or DOT1L or NSD2 or KMT5B or ASH1L or KMT2A or KMT5C or SETDB2 or SETD1B or SETDB1 or SETD7 or NSD3 or SUV39H2 or NSD1 or SETMAR or EHMT1 or SETD2 or KMT5A or SMYD3 or EHMT2

34. S-adenosyl-L-methionine:cytochrome-c-L-lysine N6-methyltransferase, EC 2.1.1.43
   [protein]-N6,N6-dimethyl-L-lysine + SAM => [protein]-N6,N6,N6-trimethyl-L-lysine + H+ + SAH  (cytosol)
   Genes: (KMT2C and KMT2B) or (KMT2C and KMT2D) or SETD1A or SUV39H1 or DOT1L or NSD2 or KMT5B or ASH1L or KMT2A or KMT5C or SETDB2 or SETD1B or SETDB1 or SETD7 or NSD3 or SUV39H2 or NSD1 or SETMAR or EHMT1 or SETD2 or KMT5A or SMYD3 or EHMT2

35. MAR06978, EC 3.4.21.89, 3.4.-.-
   [protein]-N6,N6,N6-trimethyl-L-lysine + H2O => [protein] + H+ + N6,N6,N6-trimethyl-L-lysine  (cytosol)
   Genes: SPCS1 and SPCS2 and SPCS3 and SEC11A and SEC11C

36. Formation of Homocitrulline, EC 2.1.3.8
   carbamoyl-phosphate + lysine <=> H+ + Pi + Homocitrulline  (cytosol)
   Evidence: PMID 21962087

37. Acetylation of Lysine
   acetyl-CoA + lysine => CoA + H+ + Acetyl-L-Lysine  (mitochondria)
   Evidence: PMID 21962087

38. N6-(L-1,3-Dicarboxypropyl)-L-lysine:NADP+ oxidoreductase (L-lysine-forming), EC 1.5.1.8
   AKG + H+ + lysine + NADPH => H2O + NADP+ + saccharopine  (mitochondria)
   Genes: AASS

39. N6-(L-1,3-Dicarboxypropyl)-L-lysine:NAD+ oxidoreductase, EC 1.5.1.9
   H2O + NAD+ + saccharopine => 2-aminoadipate 6-semialdehyde + glutamate + H+ + NADH  (mitochondria)
   Genes: AASS or SCCPDH
   Evidence: PMID 235294, 4774398

40. L-2-aminoadipate-6-semialdehyde:NAD+ 6-oxidoreductase, EC 1.2.1.31
   2-aminoadipate 6-semialdehyde + H2O + NAD+ => 2 H+ + L-2-aminoadipate + NADH  (mitochondria)
   Genes: ALDH7A1

41. L-2-aminoadipate:2-oxoglutarate aminotransferase, EC 2.6.1.39
   2-oxoadipate + glutamate <=> AKG + L-2-aminoadipate  (mitochondria)
   Genes: AADAT
   Evidence: PMID 8087205

42. N6-(L-1,3-Dicarboxypropyl)-L-lysine:NADP+ oxidoreductase, EC 1.5.1.10
   H2O + NADP+ + saccharopine => 2-aminoadipate 6-semialdehyde + glutamate + H+ + NADPH  (mitochondria)
   Genes: AASS
   Evidence: PMID 2117549

Genes: DLD, OGDH, DLST, KMT2C, KMT2B, KMT2D, SETD1A, SUV39H1, DOT1L, EZH2, EZH1, NSD2, KMT5B, ASH1L, KMT2A, KMT5C, SETDB2, SETD1B, SETDB1, SETD7, NSD3, SUV39H2, NSD1, SETMAR, EHMT1, SETD2, KMT5A, SMYD3, EHMT2, AASS, AADAT, DHTKD1, OGDHL, SCCPDH, ALDH7A1, SPCS1, SPCS2, SPCS3, SEC11A, SEC11C, TMLHE, SHMT2, ALDH9A1, BBOX1, PLOD1, PLOD3, PLOD2, COLGALT1, COLGALT2, PIPOX, AUH